Lactobacillus_SEED_model (SystemsBioinformatics/pub-data): Purine metabolism
Organism: Lactiplantibacillus plantarum WCFS1
49 reactions and 43 genes.
The model file names no subsystems; reactions are grouped by the subsystem or pathway that their identifiers have in BiGG, VMH, KEGG or MetaCyc, so a group may be only a fragment of its pathway.

- ATP + H2O → H+ + ADP + Phosphate in the cytosol_0. ATP phosphohydrolase (EC 3.6.1.15, 3.6.1.3, 3.6.1.5), encoded by lp_0432 or lp_0910. PROTEIN_ASSOCIATION:(lp_0432 or lp_0910)
- H2O + cAMP ⇌ H+ + AMP in the cytosol_0. adenosine 3 5 phosphate 5 nucleotidohydrolase (EC 3.1.4.17, 3.1.4.53), encoded by lp_3251. PROTEIN_ASSOCIATION:lp_3251
- ATP + APS ⇌ H+ + ADP + 3-phosphoadenylylsulfate in the cytosol_0. ATP adenylylsulfate 3 phosphotransferase (EC 2.7.1.25), encoded by lp_1379. PROTEIN_ASSOCIATION:lp_1379
- H2O + Guanosine 3',5'-bis(diphosphate) → PPi + GDP in the cytosol_0. guanosine 3 5 bisdiphosphate 3 diphosphohydrolase (EC 3.1.7.2), encoded by lp_1987. PROTEIN_ASSOCIATION:lp_1987
- H+ + ATP + AMP ⇌ 2 ADP in the cytosol_0. ATP AMP phosphotransferase (EC 2.7.4.3), encoded by lp_1058. PROTEIN_ASSOCIATION:lp_1058
- H+ + 5'-Phosphoribosyl-4-carboxy-5-aminoimidazole → CO2 + AIR in the cytosol_0. 1 5 phospho D ribosyl 5 amino 4 imidazolecarboxylate carboxy lyase (EC 4.1.1.21), encoded by (lp_1141 and unknown gene) or lp_1141. PROTEIN_ASSOCIATION:((lp_1141 and Unknown) or lp_1141)
- ATP + 5'-Phosphoribosylformylglycinamidine ⇌ H+ + ADP + Phosphate + AIR in the cytosol_0. 2 Formamido N1 5 phosphoribosylacetamidine cyclo ligase ADP forming (EC 6.3.3.1), encoded by lp_2722 or lp_2722. PROTEIN_ASSOCIATION:(lp_2722 or lp_2722)
- trdrd + GTP → H2O + trdox + dGTP in the cytosol_0. 2 Deoxyguanosine 5 triphosphate oxydized thioredoxin 2 oxidoreductase (EC 1.17.4.2), encoded by lp_2932. PROTEIN_ASSOCIATION:lp_2932
- ATP + dGDP ⇌ ADP + dGTP in the cytosol_0. ATP dGDP phosphotransferase (EC 2.7.4.6), encoded by lp_0242. PROTEIN_ASSOCIATION:lp_0242
- ATP + Deoxyguanosine ⇌ H+ + ADP + dGMP in the cytosol_0. ATP deoxyguanosine 5 phosphotransferase (EC 2.7.1.113), encoded by ((lp_1329 or lp_1011) and (lp_1011 or lp_1329)) or (lp_1329 or lp_1011). PROTEIN_ASSOCIATION:(((lp_1329 or lp_1011) and (lp_1011 or lp_1329)) or (lp_1329 or lp_1011))
- H+ + ATP + dGMP ⇌ ADP + dGDP in the cytosol_0. ATP dGMP phosphotransferase (EC 2.7.4.12, 2.7.4.8), encoded by lp_1612 or lp_1612. PROTEIN_ASSOCIATION:(lp_1612 or lp_1612)
- H2O + Adenosine ⇌ Adenine + D-Ribose in the cytosol_0. Adenosine ribohydrolase (EC 3.2.2.1, 3.2.2.7, 3.2.2.8), encoded by lp_3615 or lp_2591. PROTEIN_ASSOCIATION:(lp_3615 or lp_2591)
- H2O + Xanthosine ⇌ D-Ribose + XAN in the cytosol_0. Xanthosine ribohydrolase (EC 3.2.2.1, 3.2.2.8), encoded by lp_3615 or lp_2591. PROTEIN_ASSOCIATION:(lp_3615 or lp_2591)
- H2O + Inosine ⇌ HYXN + D-Ribose in the cytosol_0. Inosine ribohydrolase (EC 3.2.2.1, 3.2.2.2, 3.2.2.8), encoded by lp_2591 or lp_3615. PROTEIN_ASSOCIATION:(lp_2591 or lp_3615)
- H2O + Guanosine ⇌ D-Ribose + Guanine in the cytosol_0. Guanosine ribohydrolase (EC 3.2.2.1, 3.2.2.8), encoded by lp_3615 or lp_2591. PROTEIN_ASSOCIATION:(lp_3615 or lp_2591)
- PRPP + Guanine → PPi + H+ + GMP in the cytosol_0. GMP diphosphate 5 phospho alpha D ribosyltransferase (EC 2.4.2.22, 2.4.2.7, 2.4.2.8), encoded by lp_0546. PROTEIN_ASSOCIATION:lp_0546
- 2 H+ + NADPH + GMP → IMP + NADP + NH3 in the cytosol_0. inosine 5 phosphate NADP plus oxidoreductase aminating (EC 1.6.6.8, 1.7.1.7), encoded by lp_3271. PROTEIN_ASSOCIATION:lp_3271
- IMP + L-Aspartate + GTP → 2 H+ + Phosphate + Adenylosuccinate + GDP in the cytosol_0. IMP L aspartate ligase GDP forming (EC 6.3.4.4), encoded by lp_3270. PROTEIN_ASSOCIATION:lp_3270
- Adenylosuccinate ⇌ AMP + Fumarate in the cytosol_0. N6 1 2 dicarboxyethylAMP AMP lyase fumarate forming (EC 4.3.2.2), encoded by lp_3269 or lp_3269. PROTEIN_ASSOCIATION:(lp_3269 or lp_3269)
- SAICAR ⇌ H+ + Fumarate + AICAR in the cytosol_0. 1 5 Phosphoribosyl 5 amino 4 N succinocarboxamide imidazole AMP lyase (EC 4.3.2.2), encoded by lp_3269 or lp_3269. PROTEIN_ASSOCIATION:(lp_3269 or lp_3269)
- 10-Formyltetrahydrofolate + AICAR ⇌ Tetrahydrofolate + FAICAR in the cytosol_0. 10 Formyltetrahydrofolate 5 phosphoribosyl 5 amino 4 imidazolecarboxamide formyltransferase (EC 2.1.2.3), encoded by lp_2720 and lp_2720. PROTEIN_ASSOCIATION:(lp_2720 and lp_2720)
- 10-Formyltetrahydrofolate + GAR ⇌ H+ + Tetrahydrofolate + N-Formyl-GAR in the cytosol_0. 10 Formyltetrahydrofolate 5 phosphoribosylglycinamide formyltransferase (EC 2.1.2.2), encoded by lp_2721 or lp_2721. PROTEIN_ASSOCIATION:(lp_2721 or lp_2721)
- ATP + H2O + L-Glutamine + N-Formyl-GAR → H+ + ADP + Phosphate + L-Glutamate + 5'-Phosphoribosylformylglycinamidine in the cytosol_0. 5 Phosphoribosylformylglycinamide L glutamine amido ligase ADP forming (EC 6.3.5.3), encoded by lp_2724 and lp_2726 and lp_2725. PROTEIN_ASSOCIATION:(lp_2724 and lp_2726 and lp_2725)
- IMP + H2O ⇌ FAICAR in the cytosol_0. IMP 1 2 hydrolase decyclizing (EC 2.1.2.3, 3.5.4.10), encoded by lp_2720 and lp_2720. PROTEIN_ASSOCIATION:(lp_2720 and lp_2720)
- IMP + H2O + NAD ⇌ H+ + NADH + XMP in the cytosol_0. IMP NAD plus oxidoreductase (EC 1.1.1.205), encoded by lp_3194. PROTEIN_ASSOCIATION:lp_3194
- H2O + cGMP ⇌ H+ + GMP in the cytosol_0. Guanosine 3 5 cyclic phosphate 5 nucleotidohydrolase (EC 3.1.4.17, 3.1.4.35), encoded by lp_3251. PROTEIN_ASSOCIATION:lp_3251
- H+ + ATP + GMP ⇌ ADP + GDP in the cytosol_0. ATP GMP phosphotransferase (EC 2.7.4.8), encoded by lp_1612 or lp_1612. PROTEIN_ASSOCIATION:(lp_1612 or lp_1612)
- PRPP + HYXN → PPi + H+ + IMP in the cytosol_0. IMP diphosphate phospho D ribosyltransferase (EC 2.4.2.8), encoded by lp_0546. PROTEIN_ASSOCIATION:lp_0546
- PRPP + XAN → PPi + H+ + XMP in the cytosol_0. XMP pyrophosphate phosphoribosyltransferase (EC 2.4.2.22, 2.4.2.8), encoded by lp_0546 or lp_1139. PROTEIN_ASSOCIATION:(lp_0546 or lp_1139)
- H+ + H2O + Adenine → HYXN + NH3 in the cytosol_0. Adenine aminohydrolase (EC 3.5.4.2), encoded by lp_3334. PROTEIN_ASSOCIATION:lp_3334
- PRPP + Adenine → PPi + H+ + AMP in the cytosol_0. AMP diphosphate phospho D ribosyltransferase (EC 2.4.2.7, 2.4.2.8), encoded by lp_1289 or lp_2086. PROTEIN_ASSOCIATION:(lp_1289 or lp_2086)
- PRPP + H2O + L-Glutamine → PPi + H+ + L-Glutamate + 5-Phosphoribosylamine in the cytosol_0. 5 phosphoribosylamine diphosphate phospho alpha D ribosyltransferase glutamate amidating (EC 2.4.2.14), encoded by lp_2723 or lp_1654. PROTEIN_ASSOCIATION:(lp_2723 or lp_1654)
- ATP + Glycine + 5-Phosphoribosylamine → H+ + ADP + Phosphate + GAR in the cytosol_0. 5 Phospho D ribosylamine glycine ligase ADP forming (EC 6.3.4.13), encoded by lp_2719. PROTEIN_ASSOCIATION:lp_2719
- ATP + GDP ⇌ ADP + GTP in the cytosol_0. ATP GDP phosphotransferase (EC 2.7.4.6), encoded by lp_0242. PROTEIN_ASSOCIATION:lp_0242
- ATP + L-Aspartate + 5'-Phosphoribosyl-4-carboxy-5-aminoimidazole → H+ + ADP + Phosphate + SAICAR in the cytosol_0. 1 5 Phosphoribosyl 5 amino 4 carboxyimidazole L aspartate ligase ADP forming (EC 6.3.2.6), encoded by lp_2727 or lp_2722. PROTEIN_ASSOCIATION:(lp_2727 or lp_2722)
- ATP + IDP ⇌ ADP + ITP in the cytosol_0. ATP IDP phosphotransferase (EC 2.7.4.6), encoded by lp_0242. PROTEIN_ASSOCIATION:lp_0242
- H2O + ADPribose → 2 H+ + AMP + ribose-5-phosphate in the cytosol_0. ADP ribose ribophosphohydrolase (EC 3.6.1.-, 3.6.1.13, 3.6.1.21), encoded by lp_2762 or lp_2183. PROTEIN_ASSOCIATION:(lp_2762 or lp_2183)
- ATP + Deoxyadenosine ⇌ H+ + ADP + dAMP in the cytosol_0. ATP deoxyadenosine 5 phosphotransferase (EC 2.7.1.76), encoded by (lp_1329 or lp_1011) and (lp_1011 or lp_1329). PROTEIN_ASSOCIATION:((lp_1329 or lp_1011) and (lp_1011 or lp_1329))
- H+ + ATP + dAMP ⇌ ADP + dADP in the cytosol_0. ATP dAMP phosphotransferase (EC 2.7.4.11, 2.7.4.3), encoded by lp_1058. PROTEIN_ASSOCIATION:lp_1058
- ATP + dADP ⇌ ADP + dATP in the cytosol_0. ATP dADP phosphotransferase (EC 2.7.4.6), encoded by lp_0242. PROTEIN_ASSOCIATION:lp_0242
- ADP + trdrd → H2O + trdox + dADP in the cytosol_0. 2 Deoxyadenosine 5 diphosphate oxidized thioredoxin 2 oxidoreductase (EC 1.17.4.1), encoded by lp_2673 and lp_0692 and lp_0693. PROTEIN_ASSOCIATION:(lp_2673 and lp_0692 and lp_0693)
- ATP + GTP ⇌ 2 H+ + AMP + Guanosine 5'-triphosphate,3'-diphosphate in the cytosol_0. ATP GTP 3 diphosphotransferase (EC 2.7.6.5), encoded by lp_1987 or (lp_0293 or lp_2223). PROTEIN_ASSOCIATION:(lp_1987 or (lp_0293 or lp_2223))
- H2O + 2',3'-Cyclic AMP → H+ + 3'-AMP in the cytosol_0. 2 3 Cyclic AMP 3 nucleotidohydrolase (EC 3.1.4.16), encoded by lp_3400. PROTEIN_ASSOCIATION:lp_3400
- H2O + 2',3'-Cyclic GMP → H+ + Gp in the cytosol_0. 2 3 Cyclic GMP 3 nucleotidohydrolase (EC 3.1.4.16), encoded by lp_3400. PROTEIN_ASSOCIATION:lp_3400
- ATP + Adenosine ⇌ H+ + ADP + AMP in the cytosol_0. ATP adenosine 5 phosphotransferase (EC 2.7.1.20, 2.7.1.74), encoded by lp_1510. PROTEIN_ASSOCIATION:lp_1510
- trdrd + GDP → H2O + trdox + dGDP in the cytosol_0. 2 Deoxyguanosine 5 diphosphate oxidized thioredoxin 2 oxidoreductase (EC 1.17.4.1), encoded by lp_2673 and lp_0692 and lp_0693. PROTEIN_ASSOCIATION:(lp_2673 and lp_0692 and lp_0693)
- H2O + 5-Hydroxyisourate → H+ + 5-Hydroxy-2-oxo-4-ureido-2,5-dihydro-1H-imidazole-5-carboxylate in the cytosol_0. 5 hydroxyisourate amidohydrolase (EC 3.5.2.17), encoded by lp_2702. PROTEIN_ASSOCIATION:lp_2702
- 5-Hydroxy-2-oxo-4-ureido-2,5-dihydro-1H-imidazole-5-carboxylate → CO2 + (R)-Allantoin in the cytosol_0. R06605, encoded by unknown gene. PROTEIN_ASSOCIATION:Unknown
- ATP + trdrd → H2O + trdox + dATP in the cytosol_0. 2 Deoxyadenosine 5 triphosphate oxydized thioredoxin 2 oxidoreductase (EC 1.17.4.2), encoded by lp_2932. PROTEIN_ASSOCIATION:lp_2932